Cardiolipin Biosynthesis CL(18:1(9Z)/18:0/20:5(5Z,8Z,11Z,14Z,17Z)/18:4(6Z,9Z,12Z,15Z)) (SMP0652663)

Organism: Rattus norvegicus
Category: Metabolite Pathway / Metabolic
Propagated by homology from S

Description:
Cardiolipin (CL) is an important component of the inner mitochondrial membrane where it constitutes about 20% of the total lipid composition. It is essential for the optimal function of numerous enzymes that are involved in mitochondrial energy metabolism (Wikipedia). Cardiolipin biosynthesis occurs mainly in the mitochondria, but there also exists an alternative synthesis route for CDP-diacylglycerol that takes place in the endoplasmic reticulum. This second route may supplement this pathway. All membrane-localized enzymes are coloured dark green in the image. First, dihydroxyacetone phosphate (or glycerone phosphate) from glycolysis is used by the cytosolic enzyme glycerol-3-phosphate dehydrogenase [NAD(+)] to synthesize sn-glycerol 3-phosphate. Second, the mitochondrial outer membrane enzyme glycerol-3-phosphate acyltransferase esterifies an acyl-group to the sn-1 position of sn-glycerol 3-phosphate to form 1-acyl-sn-glycerol 3-phosphate (lysophosphatidic acid or LPA). Third, the enzyme 1-acyl-sn-glycerol-3-phosphate acyltransferase converts LPA into phosphatidic acid (PA or 1,2-diacyl-sn-glycerol 3-phosphate) by esterifying an acyl-group to the sn-2 position of the glycerol backbone. PA is then transferred to the inner mitochondrial membrane to continue cardiolipin synthesis. Fourth, magnesium-dependent phosphatidate cytidylyltransferase catalyzes the conversion of PA into CDP-diacylglycerol. Fifth, CDP-diacylglycerol--glycerol-3-phosphate 3-phosphatidyltransferase synthesizes phosphatidylglycerophosphate (PGP). Sixth, phosphatidylglycerophosphatase and protein-tyrosine phosphatase dephosphorylates PGP to form phosphatidylglycerol (PG). Last, cardiolipin synthase catalyzes the synthesis of cardiolipin by transferring a phosphatidyl group from a second CDP-diacylglycerol to PG. It requires a divalent metal cation cofactor.

References:
PMID 15057822, PMID 22673903, PMID 15489334, PMID 15632090